One subsystem of 28037.232 (emmamglass/PATHGENN), a genome-scale metabolic model of Streptococcus mitis: 6 reactions and 9 genes.
The model file names no subsystems; reactions are grouped by the subsystem or pathway that their identifiers have in BiGG, VMH, KEGG or MetaCyc, so a group may be only a fragment of its pathway.
Gene identifiers with a prefix, such as smb:smi_0753, appear to be sequence matches in KEGG and can belong to other species.

1. Phosphatidylglycerol:Membrane-Derived-Oligosaccharide-D-Glucose Glycerophosphotransferase, EC 2.7.8.20
   Phosphatidylglycerol + Diglucosyl-diacylglycerol <=> Glycerophosphoglycoglycerolipid + 1,2-Diacyl-sn-glycerol  (cytosol)
   Genes: smb:smi_0753 or orn:DV701_17895

2. ATP:1,2-diacylglycerol 3-phosphotransferase, EC 2.7.1.107
   1,2-Diacyl-sn-glycerol + ATP <=> 1,2-diacyl-sn-glycerol 3-phosphate + ADP + H+  (cytosol)
   Genes: apr:Apre_0330 or jeo:JMA_07860

3. UDPglucose:1,2-diacylglycerol 3-D-glucosyltransferase, EC 2.4.1.157, 2.4.1.336
   UDP-glucose + 1,2-Diacyl-sn-glycerol <=> Glcbeta1->3acyl2Gro + UDP  (cytosol)
   Genes: ocy:OSSY52_22400

4. Acyl-Coa:1,2-Diacyl-Sn-Glycerol O-Acyltransferase, EC 2.3.1.20
   Triglyceride + CoA <=> Acyl-CoA + 1,2-Diacyl-sn-glycerol  (cytosol)
   Genes: salj:SMD11_0769

5. Sn-Glycerol-3-Phosphate Phosphohydrolase, EC 3.1.3.21
   Glycerol-3-phosphate + H2O => Glycerol + Phosphate  (cytosol)
   Genes: vig:BKP57_15180 or kbs:EPA93_35165

6. ATP:glycerol 3-phosphotransferase, EC 2.7.1.30
   ATP + Glycerol <=> ADP + H+ + Glycerol-3-phosphate  (cytosol)
   Genes: std:SPPN_11140

Genes: vig:BKP57_15180, kbs:EPA93_35165, apr:Apre_0330, jeo:JMA_07860, smb:smi_0753, orn:DV701_17895, std:SPPN_11140, ocy:OSSY52_22400, salj:SMD11_0769

Subsystem: Glycerolipid metabolism